KBase model GCF_000021645.1: Transport
Organism: Dictyoglomus turgidum DSM 6724
37 reactions and 16 genes.
The model file names no subsystems; reactions are grouped by the subsystem or pathway that their identifiers have in BiGG, VMH, KEGG or MetaCyc, so a group may be only a fragment of its pathway.

1. oligopeptide-transporting ATPase (rxn05542_c0), EC 3.6.3.23, 3.A.1.5.-
   H2O [cytosol] + ATP [cytosol] + L-alanylglycine [extracellular space] => ADP [cytosol] + Phosphate [cytosol] + H+ [cytosol] + L-alanylglycine [cytosol]
   Genes: Dtur_1164 or (Dtur_1062 and Dtur_1163) or Dtur_0858

2. Dipeptide transport via ABC system (ala-thr) (rxn05545_c0), EC 3.A.1.5.-
   H2O [cytosol] + ATP [cytosol] + ala-L-Thr-L [extracellular space] => ADP [cytosol] + Phosphate [cytosol] + H+ [cytosol] + ala-L-Thr-L [cytosol]
   Genes: Dtur_1164 or (Dtur_1062 and Dtur_1163) or Dtur_0858

3. Dipeptide transport via ABC system (ala-glu) (rxn05541_c0), EC 3.A.1.5.-
   H2O [cytosol] + ATP [cytosol] + ala-L-glu-L [extracellular space] => ADP [cytosol] + Phosphate [cytosol] + H+ [cytosol] + ala-L-glu-L [cytosol]
   Genes: Dtur_1164 or (Dtur_1062 and Dtur_1163) or Dtur_0858

4. ATP phosphohydrolase (disaccharide-importing) (rxn05598_c0), EC 3.6.3.18
   H2O [cytosol] + ATP [cytosol] + LACT [extracellular space] => ADP [cytosol] + Phosphate [cytosol] + H+ [cytosol] + LACT [cytosol]
   Genes: Dtur_0439 and Dtur_0437 and Dtur_0438

5. chromate transport out via proton antiport (rxn05526_c0), EC 2.A.51.-.-
   H+ [extracellular space] + chromate [cytosol] <=> H+ [cytosol] + chromate [extracellular space]
   Genes: Dtur_0192 and Dtur_0193

6. oligopeptide-transporting ATPase (rxn05539_c0), EC 3.6.3.23, 3.A.1.5.-
   H2O [cytosol] + ATP [cytosol] + Cys-Gly [extracellular space] => ADP [cytosol] + Phosphate [cytosol] + H+ [cytosol] + Cys-Gly [cytosol]
   Genes: Dtur_1164 or (Dtur_1062 and Dtur_1163) or Dtur_0858

7. oligopeptide-transporting ATPase (rxn05535_c0), EC 3.6.3.23, 3.A.1.5.-
   H2O [cytosol] + ATP [cytosol] + Gly-Met [extracellular space] => ADP [cytosol] + Phosphate [cytosol] + H+ [cytosol] + Gly-Met [cytosol]
   Genes: Dtur_1164 or (Dtur_1062 and Dtur_1163) or Dtur_0858

8. oligopeptide-transporting ATPase (rxn05533_c0), EC 3.6.3.23, 3.A.1.5.-
   H2O [cytosol] + ATP [cytosol] + ala-L-asp-L [extracellular space] => ADP [cytosol] + Phosphate [cytosol] + H+ [cytosol] + ala-L-asp-L [cytosol]
   Genes: Dtur_1164 or (Dtur_1062 and Dtur_1163) or Dtur_0858

9. Gly-Phe ABC transporters (rxn12850_c0), EC 3.A.1.5.-
   H2O [cytosol] + ATP [cytosol] + Gly-Phe [extracellular space] => ADP [cytosol] + Phosphate [cytosol] + H+ [cytosol] + Gly-Phe [cytosol]
   Genes: Dtur_1164 or (Dtur_1062 and Dtur_1163) or Dtur_0858

10. Gly-Cys ABC transporters (rxn12848_c0), EC 3.A.1.5.-
   H2O [cytosol] + ATP [cytosol] + Gly-Cys [extracellular space] => ADP [cytosol] + Phosphate [cytosol] + H+ [cytosol] + Gly-Cys [cytosol]
   Genes: Dtur_1164 or (Dtur_1062 and Dtur_1163) or Dtur_0858

11. oligopeptide-transporting ATPase (rxn05547_c0), EC 3.6.3.23, 3.A.1.5.-
   H2O [cytosol] + ATP [cytosol] + Gly-Gln [extracellular space] => ADP [cytosol] + Phosphate [cytosol] + H+ [cytosol] + Gly-Gln [cytosol]
   Genes: Dtur_1164 or (Dtur_1062 and Dtur_1163) or Dtur_0858

12. riboflavin transport in via proton symport (rxn05645_c0)
   H+ [extracellular space] + Riboflavin [extracellular space] <=> H+ [cytosol] + Riboflavin [cytosol]
   Genes: Dtur_0850

13. ATP phosphohydrolase (vitamin B12-importing) (rxn05515_c0), EC 3.6.3.33
   H2O [cytosol] + ATP [cytosol] + Vitamin B12r [extracellular space] => ADP [cytosol] + Phosphate [cytosol] + H+ [cytosol] + Vitamin B12r [cytosol]
   Genes: Dtur_1430

14. Mg2+-importing ATPase (rxn10571_c0), EC 3.6.3.2, 7.2.2.m
   H2O [cytosol] + ATP [cytosol] + Mg [extracellular space] => ADP [cytosol] + Phosphate [cytosol] + H+ [cytosol] + Mg [cytosol]

15. monosaccharide-transporting ATPase (rxn05549_c0), EC 3.6.3.17
   H2O [cytosol] + ATP [cytosol] + Thyminose [extracellular space] => ADP [cytosol] + Phosphate [cytosol] + H+ [cytosol] + Thyminose [cytosol]
   Genes: Dtur_1666 and Dtur_0412

16. ZN2t4 (rxn05315_c0)
   Zn2+ [cytosol] + H+ [extracellular space] + K+ [extracellular space] <=> Zn2+ [extracellular space] + H+ [cytosol] + K+ [cytosol]
   Genes: Dtur_0280

17. Gly-Try ABC transporters (rxn12851_c0), EC 3.A.1.5.-
   H2O [cytosol] + ATP [cytosol] + Gly-Tyr [extracellular space] => ADP [cytosol] + Phosphate [cytosol] + H+ [cytosol] + Gly-Tyr [cytosol]
   Genes: Dtur_1164 or (Dtur_1062 and Dtur_1163) or Dtur_0858

18. oligopeptide-transporting ATPase (rxn05544_c0), EC 3.6.3.23, 3.A.1.5.-
   H2O [cytosol] + ATP [cytosol] + Ala-Leu [extracellular space] => ADP [cytosol] + Phosphate [cytosol] + H+ [cytosol] + Ala-Leu [cytosol]
   Genes: Dtur_1164 or (Dtur_1062 and Dtur_1163) or Dtur_0858

19. cadminum transport out via antiport (rxn05517_c0)
   H+ [extracellular space] + K+ [extracellular space] + Cd2+ [cytosol] <=> H+ [cytosol] + K+ [cytosol] + Cd2+ [extracellular space]
   Genes: Dtur_0280

20. oligopeptide-transporting ATPase (rxn05537_c0), EC 3.6.3.23
   H2O [cytosol] + ATP [cytosol] + gly-asp-L [extracellular space] => ADP [cytosol] + Phosphate [cytosol] + H+ [cytosol] + gly-asp-L [cytosol]
   Genes: Dtur_1164 or (Dtur_1062 and Dtur_1163) or Dtur_0858

21. Hypoxanthine ion-coupled transport (rxn05201_c0)
   H+ [extracellular space] + HYXN [extracellular space] <=> H+ [cytosol] + HYXN [cytosol]
   Genes: Dtur_1528

22. Dipeptide transport via ABC system (gly-pro-L) (rxn05538_c0), EC 3.A.1.5.-
   H2O [cytosol] + ATP [cytosol] + gly-pro-L [extracellular space] => ADP [cytosol] + Phosphate [cytosol] + H+ [cytosol] + gly-pro-L [cytosol]
   Genes: Dtur_1164 or (Dtur_1062 and Dtur_1163) or Dtur_0858

23. D-ribose transport out via ABC system (rxn05644_c0), EC 3.A.1.2.-
   H2O [cytosol] + ATP [cytosol] + D-Ribose [cytosol] => ADP [cytosol] + Phosphate [cytosol] + H+ [cytosol] + D-Ribose [extracellular space]
   Genes: Dtur_1666 and Dtur_0412

24. Gly-Leu ABC transporters (rxn12849_c0), EC 3.A.1.5.-
   H2O [cytosol] + ATP [cytosol] + Gly-Leu [extracellular space] => ADP [cytosol] + Phosphate [cytosol] + H+ [cytosol] + Gly-Leu [cytosol]
   Genes: Dtur_1164 or (Dtur_1062 and Dtur_1163) or Dtur_0858

25. Biotin ABC transporter (rxn05223_c0)
   H2O [cytosol] + ATP [cytosol] + BIOT [extracellular space] => ADP [cytosol] + Phosphate [cytosol] + H+ [cytosol] + BIOT [cytosol]
   Genes: Dtur_0659

26. O2 transport via diffusion (rxn05468_c0)
   O2 [extracellular space] <=> O2 [cytosol]

27. Vitamin ABC transport (rxn05187_c0)
   H2O [cytosol] + ATP [cytosol] + Vitamin B12 [extracellular space] => ADP [cytosol] + Phosphate [cytosol] + H+ [cytosol] + Vitamin B12 [cytosol]
   Genes: Dtur_1430

28. Dipeptide transport via ABC system (gly-glu) (rxn05534_c0)
   H2O [cytosol] + ATP [cytosol] + gly-glu-L [extracellular space] => ADP [cytosol] + Phosphate [cytosol] + H+ [cytosol] + gly-glu-L [cytosol]
   Genes: Dtur_1164 or (Dtur_1062 and Dtur_1163) or Dtur_0858

29. oligopeptide-transporting ATPase (rxn05540_c0), EC 3.6.3.23, 3.A.1.5.-
   H2O [cytosol] + ATP [cytosol] + Ala-Gln [extracellular space] => ADP [cytosol] + Phosphate [cytosol] + H+ [cytosol] + Ala-Gln [cytosol]
   Genes: Dtur_1164 or (Dtur_1062 and Dtur_1163) or Dtur_0858

30. Dipeptide transport via ABC system (met-ala) (rxn05536_c0), EC 3.A.1.5.-
   H2O [cytosol] + ATP [cytosol] + met-L-ala-L [extracellular space] => ADP [cytosol] + Phosphate [cytosol] + H+ [cytosol] + met-L-ala-L [cytosol]
   Genes: Dtur_1164 or (Dtur_1062 and Dtur_1163) or Dtur_0858

31. Dipeptide transport via ABC system (gly-asn) (rxn05546_c0), EC 3.A.1.5.-
   H2O [cytosol] + ATP [cytosol] + gly-asn-L [extracellular space] => ADP [cytosol] + Phosphate [cytosol] + H+ [cytosol] + gly-asn-L [cytosol]
   Genes: Dtur_1164 or (Dtur_1062 and Dtur_1163) or Dtur_0858

32. oligopeptide-transporting ATPase (rxn05543_c0), EC 3.6.3.23, 3.A.1.5.-
   H2O [cytosol] + ATP [cytosol] + Ala-His [extracellular space] => ADP [cytosol] + Phosphate [cytosol] + H+ [cytosol] + Ala-His [cytosol]
   Genes: Dtur_1164 or (Dtur_1062 and Dtur_1163) or Dtur_0858

33. CO2 transporter via diffusion (rxn05467_c0)
   CO2 [extracellular space] <=> CO2 [cytosol]

34. chlorideion transport out via diffusion (rxn10473_c0)
   Cl- [extracellular space] => Cl- [cytosol]

35. ammonium transport out via K+ antiport (rxn10868_c0)
   NH3 [extracellular space] + K+ [cytosol] => NH3 [cytosol] + K+ [extracellular space]

36. cobalt transport in/out via permease (no H+) (rxn10474_c0)
   Co2+ [extracellular space] => Co2+ [cytosol]

37. sulfate transport in via proton symport (rxn05651_c0), EC 2.A.53.-.-
   Sulfate [extracellular space] + H+ [extracellular space] => Sulfate [cytosol] + H+ [cytosol]

Genes: Dtur_1164, Dtur_1062, Dtur_1163, Dtur_0858, Dtur_0439, Dtur_0437, Dtur_0438, Dtur_0192, Dtur_0193, Dtur_0850, Dtur_1430, Dtur_1666, Dtur_0412, Dtur_0280, Dtur_1528, Dtur_0659